A KEGG organism pathway
Organism: Methylibium petroleiphilum (Prokaryotes > Bacteria > Betaproteobacteria > Methylibium)
Derived from the reference map by orthology, which does not show that the pathway is active here.

## Reaction sequence 1
1) Acetyl-[acyl-carrier protein] + Malonyl-[acyl-carrier protein] => Acetoacetyl-[acp]. Acetyl-[acyl-carrier protein] + Malonyl-[acyl-carrier protein] <=> Acetoacetyl-[acp] + CO2 + Acyl-carrier protein (R04355, EC 2.3.1.179, 2.3.1.41). Catalysed by 3-oxoacyl-[acyl-carrier-protein] synthase I: Mpe_A1324; 3-oxoacyl-[acyl-carrier-protein] synthase II: Mpe_A0640.
2) Acetoacetyl-[acp] => (3R)-3-Hydroxybutanoyl-[acyl-carrier protein]. (3R)-3-Hydroxybutanoyl-[acyl-carrier protein] + NADP+ <=> Acetoacetyl-[acp] + NADPH + H+ (R04533, EC 1.1.1.100). Catalysed by 3-oxoacyl-[acyl-carrier protein] reductase: Mpe_A0638, Mpe_A1327, Mpe_A2921, Mpe_A3053.
3) (3R)-3-Hydroxybutanoyl-[acyl-carrier protein] => But-2-enoyl-[acyl-carrier protein]. (3R)-3-Hydroxybutanoyl-[acyl-carrier protein] <=> But-2-enoyl-[acyl-carrier protein] + H2O (R04428, EC 4.2.1.59). Catalysed by 3-hydroxyacyl-[acyl-carrier-protein] dehydratase: Mpe_A1319.
4) But-2-enoyl-[acyl-carrier protein] => Butyryl-[acp]. Butyryl-[acp] + NAD+ <=> But-2-enoyl-[acyl-carrier protein] + NADH + H+ (R04429, EC 1.3.1.9). Catalysed by enoyl-[acyl-carrier protein] reductase I: Mpe_A1924. Alternatively: Butyryl-[acp] + NADP+ <=> But-2-enoyl-[acyl-carrier protein] + NADPH + H+ (R04430, EC 1.3.1.10). Catalysed by enoyl-[acyl-carrier protein] reductase I: Mpe_A1924.
5) Butyryl-[acp] + Malonyl-[acyl-carrier protein] => 3-Oxohexanoyl-[acp]. Butyryl-[acp] + Malonyl-[acyl-carrier protein] <=> 3-Oxohexanoyl-[acp] + CO2 + Acyl-carrier protein (R04952, EC 2.3.1.179, 2.3.1.41). Catalysed by 3-oxoacyl-[acyl-carrier-protein] synthase I: Mpe_A1324; 3-oxoacyl-[acyl-carrier-protein] synthase II: Mpe_A0640.
6) 3-Oxohexanoyl-[acp] => (3R)-3-Hydroxyhexanoyl-[acyl-carrier protein]. (3R)-3-Hydroxyhexanoyl-[acyl-carrier protein] + NADP+ <=> 3-Oxohexanoyl-[acp] + NADPH + H+ (R04953, EC 1.1.1.100). Catalysed by 3-oxoacyl-[acyl-carrier protein] reductase: Mpe_A0638, Mpe_A1327, Mpe_A2921, Mpe_A3053.
7) (3R)-3-Hydroxyhexanoyl-[acyl-carrier protein] => trans-Hex-2-enoyl-[acp]. (3R)-3-Hydroxyhexanoyl-[acyl-carrier protein] <=> trans-Hex-2-enoyl-[acp] + H2O (R04954, EC 4.2.1.59). Catalysed by 3-hydroxyacyl-[acyl-carrier-protein] dehydratase: Mpe_A1319.
8) trans-Hex-2-enoyl-[acp] => Hexanoyl-[acp]. Hexanoyl-[acp] + NAD+ <=> trans-Hex-2-enoyl-[acp] + NADH + H+ (R04955, EC 1.3.1.9). Catalysed by enoyl-[acyl-carrier protein] reductase I: Mpe_A1924. Alternatively: Hexanoyl-[acp] + NADP+ <=> trans-Hex-2-enoyl-[acp] + NADPH + H+ (R04956, EC 1.3.1.10). Catalysed by enoyl-[acyl-carrier protein] reductase I: Mpe_A1924.
9) Hexanoyl-[acp] + Malonyl-[acyl-carrier protein] => 3-Oxooctanoyl-[acp]. Hexanoyl-[acp] + Malonyl-[acyl-carrier protein] <=> 3-Oxooctanoyl-[acp] + CO2 + Acyl-carrier protein (R04957, EC 2.3.1.179, 2.3.1.41). Catalysed by 3-oxoacyl-[acyl-carrier-protein] synthase I: Mpe_A1324; 3-oxoacyl-[acyl-carrier-protein] synthase II: Mpe_A0640.
10) 3-Oxooctanoyl-[acp] => (3R)-3-Hydroxyoctanoyl-[acyl-carrier protein]. (3R)-3-Hydroxyoctanoyl-[acyl-carrier protein] + NADP+ <=> 3-Oxooctanoyl-[acp] + NADPH + H+ (R04536, EC 1.1.1.100). Catalysed by 3-oxoacyl-[acyl-carrier protein] reductase: Mpe_A0638, Mpe_A1327, Mpe_A2921, Mpe_A3053.
11) (3R)-3-Hydroxyoctanoyl-[acyl-carrier protein] => trans-Oct-2-enoyl-[acp]. (3R)-3-Hydroxyoctanoyl-[acyl-carrier protein] <=> trans-Oct-2-enoyl-[acp] + H2O (R04537, EC 4.2.1.59). Catalysed by 3-hydroxyacyl-[acyl-carrier-protein] dehydratase: Mpe_A1319.
12) trans-Oct-2-enoyl-[acp] => Octanoyl-[acp]. Octanoyl-[acp] + NAD+ <=> trans-Oct-2-enoyl-[acp] + NADH + H+ (R04958, EC 1.3.1.9). Catalysed by enoyl-[acyl-carrier protein] reductase I: Mpe_A1924. Alternatively: Octanoyl-[acp] + NADP+ <=> trans-Oct-2-enoyl-[acp] + NADPH + H+ (R04959, EC 1.3.1.10). Catalysed by enoyl-[acyl-carrier protein] reductase I: Mpe_A1924.
13) Octanoyl-[acp] + Malonyl-[acyl-carrier protein] => 3-Oxodecanoyl-[acp]. Octanoyl-[acp] + Malonyl-[acyl-carrier protein] <=> 3-Oxodecanoyl-[acp] + CO2 + Acyl-carrier protein (R04960, EC 2.3.1.179, 2.3.1.41). Catalysed by 3-oxoacyl-[acyl-carrier-protein] synthase I: Mpe_A1324; 3-oxoacyl-[acyl-carrier-protein] synthase II: Mpe_A0640.
14) 3-Oxodecanoyl-[acp] => (3R)-3-Hydroxydecanoyl-[acyl-carrier protein]. (3R)-3-Hydroxydecanoyl-[acyl-carrier protein] + NADP+ <=> 3-Oxodecanoyl-[acp] + NADPH (R04534, EC 1.1.1.100). Catalysed by 3-oxoacyl-[acyl-carrier protein] reductase: Mpe_A0638, Mpe_A1327, Mpe_A2921, Mpe_A3053.
15) (3R)-3-Hydroxydecanoyl-[acyl-carrier protein] => trans-Dec-2-enoyl-[acp]. (3R)-3-Hydroxydecanoyl-[acyl-carrier protein] <=> trans-Dec-2-enoyl-[acp] + H2O (R04535, EC 4.2.1.59). Catalysed by 3-hydroxyacyl-[acyl-carrier-protein] dehydratase: Mpe_A1319.
16) trans-Dec-2-enoyl-[acp] => Decanoyl-[acp]. Decanoyl-[acp] + NAD+ <=> trans-Dec-2-enoyl-[acp] + NADH + H+ (R04961, EC 1.3.1.9). Catalysed by enoyl-[acyl-carrier protein] reductase I: Mpe_A1924. Alternatively: Decanoyl-[acp] + NADP+ <=> trans-Dec-2-enoyl-[acp] + NADPH + H+ (R04962, EC 1.3.1.10). Catalysed by enoyl-[acyl-carrier protein] reductase I: Mpe_A1924.
17) Decanoyl-[acp] + Malonyl-[acyl-carrier protein] => 3-Oxododecanoyl-[acp]. Decanoyl-[acp] + Malonyl-[acyl-carrier protein] <=> 3-Oxododecanoyl-[acp] + CO2 + Acyl-carrier protein (R04963, EC 2.3.1.179, 2.3.1.41). Catalysed by 3-oxoacyl-[acyl-carrier-protein] synthase I: Mpe_A1324; 3-oxoacyl-[acyl-carrier-protein] synthase II: Mpe_A0640.
18) 3-Oxododecanoyl-[acp] => (3R)-3-Hydroxydodecanoyl-[acyl-carrier protein]. (3R)-3-Hydroxydodecanoyl-[acyl-carrier protein] + NADP+ <=> 3-Oxododecanoyl-[acp] + NADPH + H+ (R04964, EC 1.1.1.100). Catalysed by 3-oxoacyl-[acyl-carrier protein] reductase: Mpe_A0638, Mpe_A1327, Mpe_A2921, Mpe_A3053.
19) (3R)-3-Hydroxydodecanoyl-[acyl-carrier protein] => trans-Dodec-2-enoyl-[acp]. (3R)-3-Hydroxydodecanoyl-[acyl-carrier protein] <=> trans-Dodec-2-enoyl-[acp] + H2O (R04965, EC 4.2.1.59). Catalysed by 3-hydroxyacyl-[acyl-carrier-protein] dehydratase: Mpe_A1319.
20) trans-Dodec-2-enoyl-[acp] => Dodecanoyl-[acyl-carrier protein]. Dodecanoyl-[acyl-carrier protein] + NAD+ <=> trans-Dodec-2-enoyl-[acp] + NADH + H+ (R04724, EC 1.3.1.9). Catalysed by enoyl-[acyl-carrier protein] reductase I: Mpe_A1924. Alternatively: Dodecanoyl-[acyl-carrier protein] + NADP+ <=> trans-Dodec-2-enoyl-[acp] + NADPH + H+ (R04725, EC 1.3.1.10). Catalysed by enoyl-[acyl-carrier protein] reductase I: Mpe_A1924.
21) Dodecanoyl-[acyl-carrier protein] + Malonyl-[acyl-carrier protein] => 3-Oxotetradecanoyl-[acp]. Dodecanoyl-[acyl-carrier protein] + Malonyl-[acyl-carrier protein] <=> 3-Oxotetradecanoyl-[acp] + CO2 + Acyl-carrier protein (R04726, EC 2.3.1.179, 2.3.1.41). Catalysed by 3-oxoacyl-[acyl-carrier-protein] synthase I: Mpe_A1324; 3-oxoacyl-[acyl-carrier-protein] synthase II: Mpe_A0640.
22) 3-Oxotetradecanoyl-[acp] => (3R)-3-Hydroxytetradecanoyl-[acyl-carrier protein]. (3R)-3-Hydroxytetradecanoyl-[acyl-carrier protein] + NADP+ <=> 3-Oxotetradecanoyl-[acp] + NADPH + H+ (R04566, EC 1.1.1.100). Catalysed by 3-oxoacyl-[acyl-carrier protein] reductase: Mpe_A0638, Mpe_A1327, Mpe_A2921, Mpe_A3053.
23) (3R)-3-Hydroxytetradecanoyl-[acyl-carrier protein] => trans-Tetradec-2-enoyl-[acp]. (3R)-3-Hydroxytetradecanoyl-[acyl-carrier protein] <=> trans-Tetradec-2-enoyl-[acp] + H2O (R04568, EC 4.2.1.59). Catalysed by 3-hydroxyacyl-[acyl-carrier-protein] dehydratase: Mpe_A1319.
24) trans-Tetradec-2-enoyl-[acp] => Tetradecanoyl-[acp]. Tetradecanoyl-[acp] + NAD+ <=> trans-Tetradec-2-enoyl-[acp] + NADH + H+ (R04966, EC 1.3.1.9). Catalysed by enoyl-[acyl-carrier protein] reductase I: Mpe_A1924. Alternatively: Tetradecanoyl-[acp] + NADP+ <=> trans-Tetradec-2-enoyl-[acp] + NADPH + H+ (R04967, EC 1.3.1.10). Catalysed by enoyl-[acyl-carrier protein] reductase I: Mpe_A1924.
25) Tetradecanoyl-[acp] + Malonyl-[acyl-carrier protein] => 3-Oxohexadecanoyl-[acp]. Tetradecanoyl-[acp] + Malonyl-[acyl-carrier protein] <=> 3-Oxohexadecanoyl-[acp] + CO2 + Acyl-carrier protein (R04968, EC 2.3.1.179, 2.3.1.41). Catalysed by 3-oxoacyl-[acyl-carrier-protein] synthase I: Mpe_A1324; 3-oxoacyl-[acyl-carrier-protein] synthase II: Mpe_A0640.
26) 3-Oxohexadecanoyl-[acp] => (3R)-3-Hydroxypalmitoyl-[acyl-carrier protein]. (3R)-3-Hydroxypalmitoyl-[acyl-carrier protein] + NADP+ <=> 3-Oxohexadecanoyl-[acp] + NADPH + H+ (R04543, EC 1.1.1.100). Catalysed by 3-oxoacyl-[acyl-carrier protein] reductase: Mpe_A0638, Mpe_A1327, Mpe_A2921, Mpe_A3053.
27) (3R)-3-Hydroxypalmitoyl-[acyl-carrier protein] => trans-Hexadec-2-enoyl-[acp]. (3R)-3-Hydroxypalmitoyl-[acyl-carrier protein] <=> trans-Hexadec-2-enoyl-[acp] + H2O (R04544, EC 4.2.1.59). Catalysed by 3-hydroxyacyl-[acyl-carrier-protein] dehydratase: Mpe_A1319.
28) trans-Hexadec-2-enoyl-[acp] => Hexadecanoyl-[acp]. Hexadecanoyl-[acp] + NAD+ <=> trans-Hexadec-2-enoyl-[acp] + NADH + H+ (R04969, EC 1.3.1.9). Catalysed by enoyl-[acyl-carrier protein] reductase I: Mpe_A1924. Alternatively: Hexadecanoyl-[acp] + NADP+ <=> trans-Hexadec-2-enoyl-[acp] + NADPH + H+ (R04970, EC 1.3.1.10). Catalysed by enoyl-[acyl-carrier protein] reductase I: Mpe_A1924.

## Reaction sequence 2
1) Palmitoyl-CoA => trans-Hexadec-2-enoyl-CoA. Palmitoyl-CoA + FAD <=> trans-Hexadec-2-enoyl-CoA + FADH2 (R01279, EC 1.3.8.7). Catalysed by acyl-CoA dehydrogenase: Mpe_A1953.
2) trans-Hexadec-2-enoyl-CoA <=> (S)-3-Hydroxyhexadecanoyl-CoA. (S)-3-Hydroxyhexadecanoyl-CoA <=> trans-Hexadec-2-enoyl-CoA + H2O (R04738, EC 4.2.1.17). Catalysed by enoyl-CoA hydratase: Mpe_A0597.
3) (S)-3-Hydroxyhexadecanoyl-CoA <=> 3-Oxopalmitoyl-CoA. (S)-3-Hydroxyhexadecanoyl-CoA + NAD+ <=> 3-Oxopalmitoyl-CoA + NADH + H+ (R04737, EC 1.1.1.35). Catalysed by 3-hydroxyacyl-CoA dehydrogenase: Mpe_A0417, Mpe_A1775.
4) 3-Oxopalmitoyl-CoA <=> Tetradecanoyl-CoA + Acetyl-CoA. Tetradecanoyl-CoA + Acetyl-CoA <=> CoA + 3-Oxopalmitoyl-CoA (R03991, EC 2.3.1.16). Catalysed by acetyl-CoA acyltransferase: Mpe_A0416.
5) Tetradecanoyl-CoA => trans-Tetradec-2-enoyl-CoA. Tetradecanoyl-CoA + FAD <=> trans-Tetradec-2-enoyl-CoA + FADH2 (R03990, EC 1.3.8.7). Catalysed by acyl-CoA dehydrogenase: Mpe_A1953.
6) trans-Tetradec-2-enoyl-CoA <=> (S)-3-Hydroxytetradecanoyl-CoA. (S)-3-Hydroxytetradecanoyl-CoA <=> trans-Tetradec-2-enoyl-CoA + H2O (R04740, EC 4.2.1.17). Catalysed by enoyl-CoA hydratase: Mpe_A0597.
7) (S)-3-Hydroxytetradecanoyl-CoA <=> 3-Oxotetradecanoyl-CoA. (S)-3-Hydroxytetradecanoyl-CoA + NAD+ <=> 3-Oxotetradecanoyl-CoA + NADH (R04739, EC 1.1.1.35). Catalysed by 3-hydroxyacyl-CoA dehydrogenase: Mpe_A0417, Mpe_A1775.
8) 3-Oxotetradecanoyl-CoA <=> Lauroyl-CoA + Acetyl-CoA. Lauroyl-CoA + Acetyl-CoA <=> CoA + 3-Oxotetradecanoyl-CoA (R03858, EC 2.3.1.16). Catalysed by acetyl-CoA acyltransferase: Mpe_A0416.
9) Lauroyl-CoA => 2-trans-Dodecenoyl-CoA. Lauroyl-CoA + FAD <=> 2-trans-Dodecenoyl-CoA + FADH2 (R03857, EC 1.3.8.7). Catalysed by acyl-CoA dehydrogenase: Mpe_A1953.
10) 2-trans-Dodecenoyl-CoA <=> (S)-3-Hydroxydodecanoyl-CoA. (S)-3-Hydroxydodecanoyl-CoA <=> 2-trans-Dodecenoyl-CoA + H2O (R04170, EC 4.2.1.17). Catalysed by enoyl-CoA hydratase: Mpe_A0597.
11) (S)-3-Hydroxydodecanoyl-CoA <=> 3-Oxododecanoyl-CoA. (S)-3-Hydroxydodecanoyl-CoA + NAD+ <=> 3-Oxododecanoyl-CoA + NADH + H+ (R04741, EC 1.1.1.35). Catalysed by 3-hydroxyacyl-CoA dehydrogenase: Mpe_A0417, Mpe_A1775.
12) 3-Oxododecanoyl-CoA <=> Decanoyl-CoA + Acetyl-CoA. Decanoyl-CoA + Acetyl-CoA <=> CoA + 3-Oxododecanoyl-CoA (R04742, EC 2.3.1.16). Catalysed by acetyl-CoA acyltransferase: Mpe_A0416.
13) Decanoyl-CoA => trans-Dec-2-enoyl-CoA. Decanoyl-CoA + FAD <=> trans-Dec-2-enoyl-CoA + FADH2 (R04754, EC 1.3.8.7). Catalysed by acyl-CoA dehydrogenase: Mpe_A1953.
14) trans-Dec-2-enoyl-CoA <=> (S)-Hydroxydecanoyl-CoA. (S)-Hydroxydecanoyl-CoA <=> trans-Dec-2-enoyl-CoA + H2O (R04744, EC 4.2.1.17). Catalysed by enoyl-CoA hydratase: Mpe_A0597.
15) (S)-Hydroxydecanoyl-CoA <=> 3-Oxodecanoyl-CoA. (S)-Hydroxydecanoyl-CoA + NAD+ <=> 3-Oxodecanoyl-CoA + NADH + H+ (R04743, EC 1.1.1.35). Catalysed by 3-hydroxyacyl-CoA dehydrogenase: Mpe_A0417, Mpe_A1775.
16) 3-Oxodecanoyl-CoA <=> Octanoyl-CoA + Acetyl-CoA. Octanoyl-CoA + Acetyl-CoA <=> CoA + 3-Oxodecanoyl-CoA (R03778, EC 2.3.1.16). Catalysed by acetyl-CoA acyltransferase: Mpe_A0416.
17) Octanoyl-CoA => trans-Oct-2-enoyl-CoA. Octanoyl-CoA + FAD <=> trans-Oct-2-enoyl-CoA + FADH2 (R03777, EC 1.3.8.7). Catalysed by acyl-CoA dehydrogenase: Mpe_A1953.
18) trans-Oct-2-enoyl-CoA <=> (S)-3-Hydroxyoctanoyl-CoA. (S)-3-Hydroxyoctanoyl-CoA <=> trans-Oct-2-enoyl-CoA + H2O (R04746, EC 4.2.1.17). Catalysed by enoyl-CoA hydratase: Mpe_A0597.
19) (S)-3-Hydroxyoctanoyl-CoA <=> 3-Oxooctanoyl-CoA. (S)-3-Hydroxyoctanoyl-CoA + NAD+ <=> 3-Oxooctanoyl-CoA + NADH + H+ (R04745, EC 1.1.1.35). Catalysed by 3-hydroxyacyl-CoA dehydrogenase: Mpe_A0417, Mpe_A1775.
20) 3-Oxooctanoyl-CoA <=> Hexanoyl-CoA + Acetyl-CoA. Hexanoyl-CoA + Acetyl-CoA <=> CoA + 3-Oxooctanoyl-CoA (R04747, EC 2.3.1.16). Catalysed by acetyl-CoA acyltransferase: Mpe_A0416.
21) Hexanoyl-CoA => trans-Hex-2-enoyl-CoA. Hexanoyl-CoA + FAD <=> trans-Hex-2-enoyl-CoA + FADH2 (R04751, EC 1.3.8.7). Catalysed by acyl-CoA dehydrogenase: Mpe_A1953.
22) trans-Hex-2-enoyl-CoA <=> (S)-Hydroxyhexanoyl-CoA. (S)-Hydroxyhexanoyl-CoA <=> trans-Hex-2-enoyl-CoA + H2O (R04749, EC 4.2.1.17). Catalysed by enoyl-CoA hydratase: Mpe_A0597.
23) (S)-Hydroxyhexanoyl-CoA <=> 3-Oxohexanoyl-CoA. (S)-Hydroxyhexanoyl-CoA + NAD+ <=> 3-Oxohexanoyl-CoA + NADH + H+ (R04748, EC 1.1.1.35). Catalysed by 3-hydroxyacyl-CoA dehydrogenase: Mpe_A0417, Mpe_A1775.
24) 3-Oxohexanoyl-CoA <=> Butanoyl-CoA + Acetyl-CoA. Acetyl-CoA + Butanoyl-CoA <=> CoA + 3-Oxohexanoyl-CoA (R01177, EC 2.3.1.16, 2.3.1.9). Catalysed by acetyl-CoA C-acetyltransferase: Mpe_A1536, Mpe_A1776, Mpe_A1869, Mpe_A3367; acetyl-CoA acyltransferase: Mpe_A0416.
25) Butanoyl-CoA <=> Crotonoyl-CoA. Butanoyl-CoA + FAD <=> FADH2 + Crotonoyl-CoA (R01175, EC 1.3.8.7). Catalysed by acyl-CoA dehydrogenase: Mpe_A1953.
26) Crotonoyl-CoA <=> (S)-3-Hydroxybutanoyl-CoA. (S)-3-Hydroxybutanoyl-CoA <=> Crotonoyl-CoA + H2O (R03026, EC 4.2.1.17). Catalysed by enoyl-CoA hydratase: Mpe_A0597.
27) (S)-3-Hydroxybutanoyl-CoA <=> Acetoacetyl-CoA. (S)-3-Hydroxybutanoyl-CoA + NAD+ <=> Acetoacetyl-CoA + NADH + H+ (R01975, EC 1.1.1.35). Catalysed by 3-hydroxyacyl-CoA dehydrogenase: Mpe_A0417, Mpe_A1775.
28) Acetoacetyl-CoA <=> Acetyl-CoA. 2 Acetyl-CoA <=> CoA + Acetoacetyl-CoA (R00238, EC 2.3.1.16, 2.3.1.9). Catalysed by acetyl-CoA C-acetyltransferase: Mpe_A1536, Mpe_A1776, Mpe_A1869, Mpe_A3367; acetyl-CoA acyltransferase: Mpe_A0416.

## Reaction sequence 3 (genes listed for only part of it)
1) Acetyl-CoA => Malonyl-CoA. ATP + Acetyl-CoA + HCO3- <=> ADP + Orthophosphate + Malonyl-CoA (R00742, EC 6.4.1.2). Catalysed by acetyl-CoA carboxylase, biotin carboxylase subunit: Mpe_A3207; acetyl-CoA carboxylase carboxyl transferase subunit alpha: Mpe_A2454; acetyl-CoA carboxylase carboxyl transferase subunit beta: Mpe_A2155; acetyl-CoA carboxylase biotin carboxyl carrier protein: Mpe_A3206.
2) Malonyl-CoA => Malonyl-[acyl-carrier protein]. Malonyl-CoA + Acyl-carrier protein <=> CoA + Malonyl-[acyl-carrier protein] (R01626, EC 2.3.1.39). Catalysed by [acyl-carrier-protein] S-malonyltransferase: Mpe_A0637, Mpe_A0788.
3) From the substrate of step 1: Acetyl-CoA => Acetyl-[acyl-carrier protein]. Reaction R01624. No gene is listed for this step.
4) Acetyl-[acyl-carrier protein] + Malonyl-[acyl-carrier protein] => Acetoacetyl-[acp]. Reaction R04355 (Mpe_A1324, Mpe_A0640), as in step 1 of reaction sequence 1.
  Alternative to steps 3-4: Acetyl-CoA + Malonyl-[acyl-carrier protein] => Acetoacetyl-[acp]. Acetyl-CoA + Malonyl-[acyl-carrier protein] <=> Acetoacetyl-[acp] + CoA + CO2 (R10707, EC 2.3.1.180). Catalysed by 3-oxoacyl-[acyl-carrier-protein] synthase III: Mpe_A0636.

## Further reactions
  Hexadecanoic acid => Palmitoyl-CoA. ATP + Hexadecanoic acid + CoA <=> AMP + Palmitoyl-CoA + Diphosphate (R01280, EC 6.2.1.3). Catalysed by long-chain-fatty-acid---CoA ligase: Mpe_A0353, Mpe_A2668, Mpe_A2687, Mpe_A3572.
  Hexadecanoyl-[acp] => 3-Oxostearoyl-[acp]. Hexadecanoyl-[acp] + Malonyl-[acyl-carrier protein] <=> 3-Oxostearoyl-[acp] + Acyl-carrier protein + CO2 (R07762, EC 2.3.1.179, 2.3.1.41). Catalysed by 3-oxoacyl-[acyl-carrier-protein] synthase I: Mpe_A1324; 3-oxoacyl-[acyl-carrier-protein] synthase II: Mpe_A0640.
  3-Oxostearoyl-[acp] => (3R)-3-Hydroxyoctadecanoyl-[acyl-carrier protein]. 3-Oxostearoyl-[acp] + NADPH + H+ <=> (3R)-3-Hydroxyoctadecanoyl-[acyl-carrier protein] + NADP+ (R07763, EC 1.1.1.100). Catalysed by 3-oxoacyl-[acyl-carrier protein] reductase: Mpe_A0638, Mpe_A1327, Mpe_A2921, Mpe_A3053.
  (3R)-3-Hydroxyoctadecanoyl-[acyl-carrier protein] => (2E)-Octadecenoyl-[acp]. (3R)-3-Hydroxyoctadecanoyl-[acyl-carrier protein] <=> (2E)-Octadecenoyl-[acp] + H2O (R07764, EC 2.3.1.-, 4.2.1.-). Catalysed by 3-hydroxyacyl-[acyl-carrier-protein] dehydratase: Mpe_A1319.
  (2E)-Octadecenoyl-[acp] => Octadecanoyl-[acyl-carrier protein]. (2E)-Octadecenoyl-[acp] + NADH + H+ <=> Octadecanoyl-[acyl-carrier protein] + NAD+ (R07765, EC 1.3.1.9). Catalysed by enoyl-[acyl-carrier protein] reductase I: Mpe_A1924.
  Links Stearoyl-CoA and Oleoyl-CoA. Stearoyl-CoA + 2 Ferrocytochrome b5 + Oxygen + 2 H+ <=> Oleoyl-CoA + 2 Ferricytochrome b5 + 2 H2O (R02222, EC 1.14.19.1). Catalysed by stearoyl-CoA desaturase (Delta-9 desaturase): Mpe_A1115.

Name of this pathway: Fatty acid metabolism - Methylibium petroleiphilum
KEGG pathway mpt01212
Class: Pathway map

## Modules complete in this genome
  beta-Oxidation, acyl-CoA synthesis (M00086)
  Fatty acid biosynthesis, initiation (M00082)
  Fatty acid biosynthesis, elongation (M00083)
  beta-Oxidation (M00087)
